bin_026 (David-Lee86/min-com-choc): 6-hydroxymethyl-dihydropterin diphosphate biosynthesis I
Organism: an organism or community that the file does not name
5 reactions and 7 genes.

1. GTP 7,8-8,9-dihydrolase
   GTP + H2O -> H+ + formate + 7,8-dihydroneopterin 3'-triphosphate  (cytosol)
   Genes: (bin_026_contig256_21_185_-) or (bin_026_contig10_725_1246_+)

2. Dihydroneopterin triphosphate pyrophosphatase
   7,8-dihydroneopterin 3'-triphosphate + H2O -> H+ + 7,8-dihydroneopterin 3'-phosphate + diphosphate  (cytosol)
   Genes: bin_026_contig387_16703_17047_-

3. Dihydroneopterin monophosphate dephosphorylase
   7,8-dihydroneopterin 3'-phosphate + H2O -> D-erythro-7,8-dihydroneopterin + phosphate  (cytosol)

4. 2-Amino-4-hydroxy-6-(D-erythro-1,2,3-trihydroxypropyl)-7,8-
   D-erythro-7,8-dihydroneopterin -> glycolaldehyde + 6-(hydroxymethyl)-7,8-dihydropterin  (cytosol)
   Genes: (bin_026_contig220_2641_2778_+) or (bin_026_contig144_13985_14323_-) or (bin_026_contig220_2780_3070_+)

5. ATP:2-amino-4-hydroxy-6-hydroxymethyl-7,8-dihydropteridine
   6-(hydroxymethyl)-7,8-dihydropterin + ATP -> H+ + (7,8-dihydropterin-6-yl)methyl diphosphate + AMP  (cytosol)
   Genes: bin_026_contig289_12321_12449_+